KBase model GCF_000455605.1: Riboflavin metabolism
Organism: Flavobacterium indicum GPTSA100-9 = DSM 17447
9 reactions and 5 genes.
The model file names no subsystems; reactions are grouped by the subsystem or pathway that their identifiers have in BiGG, VMH, KEGG or MetaCyc, so a group may be only a fragment of its pathway.

1. D-ribulose 5-phosphate formate-lyase (L-3,4-dihydroxybutan-2-one 4-phosphate-forming), EC 4.1.99.12
   D-Ribulose5-phosphate -> Formate + H+ + 3-4-dihydroxy-2-butanone4-phosphate  (cytosol)
   Genes: KQS_RS08460
   KEGG R07281

2. 5-amino-6-(D-ribitylamino)uracil butanedionetransferase, EC 2.5.1.78
   4--1-D-Ribitylamino-5-aminouracil + 3-4-dihydroxy-2-butanone4-phosphate <-> 2 H2O + Phosphate + H+ + 6-7-Dimethyl-8--1-D-ribityllumazine  (cytosol)
   Genes: KQS_RS10495
   KEGG R04457

3. 6,7-Dimethyl-8-(1-D-ribityl)lumazine:6,7-dimethyl-8-(1-D-ribityl)lumazine 2,3-butanediyltransferase, EC 2.5.1.9
   H+ + 2 6-7-Dimethyl-8--1-D-ribityllumazine -> Riboflavin + 4--1-D-Ribitylamino-5-aminouracil  (cytosol)
   Genes: KQS_RS12765
   KEGG R00066

4. ATP:riboflavin 5'-phosphotransferase, EC 2.7.1.26
   ATP + Riboflavin <-> ADP + FMN + H+  (cytosol)
   Genes: KQS_RS12105
   KEGG R00549

5. ATP:FMN adenylyltransferase, EC 2.7.7.2
   ATP + FMN -> PPi + FAD  (cytosol)
   Genes: KQS_RS12105
   KEGG R00161

6. GTP 7,8-8,9-dihydrolase (diphosphate-forming), EC 3.5.4.25
   3 H2O + GTP -> PPi + Formate + 3 H+ + 2,5-Diamino-6-(5'-phosphoribosylamino)-4-pyrimidineone  (cytosol)
   Genes: KQS_RS08460
   KEGG R00425

7. 2,5-Diamino-6-hydroxy-4-(5-phosphoribosylamino)-pyrimidine 2-aminohydrolase, EC 3.5.4.26
   H2O + H+ + 2,5-Diamino-6-(5'-phosphoribosylamino)-4-pyrimidineone -> NH3 + 5-Amino-6--5-phosphoribosylaminouracil  (cytosol)
   Genes: KQS_RS03605
   KEGG R03459

8. 5-amino-6-(5-phosphoribitylamino)uracil:NADP+ 1'-oxidoreductase, EC 1.1.1.193
   NADP + 5-Amino-6--5-phosphoribitylaminouracil <-> NADPH + H+ + 5-Amino-6--5-phosphoribosylaminouracil  (cytosol)
   Genes: KQS_RS03605
   KEGG R03458

9. pyrimidine phosphatase, EC 3.1.3.-, 3.1.3.104
   H2O + 5-Amino-6--5-phosphoribitylaminouracil -> Phosphate + 4--1-D-Ribitylamino-5-aminouracil  (cytosol)
   KEGG R07280